Microcystis_aeruginosa_PCC_9443_net_KBase_model (jackmeersman/ComputationalBiologyResearch): Propanoate metabolism
Organism: Microcystis aeruginosa PCC 9443
10 reactions and 7 genes.
The model file names no subsystems; reactions are grouped by the subsystem or pathway that their identifiers have in BiGG, VMH, KEGG or MetaCyc, so a group may be only a fragment of its pathway.

1. (S)-2-Methyl-3-oxopropanoyl-CoA:pyruvate carboxyltransferase (rxn00678_c0), EC 2.1.3.1
   Pyruvate + D-methylmalonyl-CoA <=> Oxaloacetate + Propionyl-CoA  (cytosol_0)
   Genes: kb|g.24952.CDS.2106

2. Malonyl CoA pyruvate carboxytransferase (rxn00258_c0), EC 2.1.3.1
   Pyruvate + Malonyl-CoA <=> Acetyl-CoA + Oxaloacetate  (cytosol_0)
   Genes: kb|g.24952.CDS.2106

3. propanoyl CoA phosphate propanoyltransferase (rxn00670_c0), EC 2.3.1.-, 2.3.1.222, 2.3.1.8
   Phosphate + Propionyl-CoA <=> CoA + Propionyl phosphate  (cytosol_0)
   Genes: kb|g.24952.CDS.4421

4. ATP propanoate phosphotransferase (rxn00985_c0), EC 2.7.2.1, 2.7.2.15
   ATP + Propionate <=> ADP + Propionyl phosphate  (cytosol_0)
   Genes: kb|g.24952.CDS.517

5. Propanoate:CoA ligase (ADP-forming) (rxn00669_c0), EC 6.2.1.13
   ATP + CoA + Propionate <=> ADP + Phosphate + Propionyl-CoA  (cytosol_0)
   Genes: kb|g.24952.CDS.2691

6. 3 oxopropanoate NADP oxidoreductase CoA malonylating (rxn00532_c0), EC 1.2.1.-, 1.2.1.18, 1.2.1.75
   NADP + CoA + 3-Oxopropanoate <=> NADPH + H+ + Malonyl-CoA  (cytosol_0)
   Genes: kb|g.24952.CDS.1207

7. glycerone phosphate phosphate lyase methylglyoxal forming (rxn00748_c0), EC 4.2.3.3
   Glycerone-phosphate => Phosphate + 2-Oxopropanal  (cytosol_0)
   Genes: kb|g.24952.CDS.756

8. ATP propanoate adenylyltransferase (rxn00986_c0), EC 6.2.1.1, 6.2.1.17
   PPi + Propionyladenylate => ATP + Propionate  (cytosol_0)
   Genes: kb|g.24952.CDS.2691

9. Propionyladenylate CoA propionyltransferase (rxn00675_c0), EC 6.2.1.1, 6.2.1.17
   CoA + Propionyladenylate => AMP + H+ + Propionyl-CoA  (cytosol_0)
   Genes: kb|g.24952.CDS.2691

10. 2-Hydroxybutyrate:NAD+ oxidoreductase (rxn00741_c0), EC 1.1.1.27
   NAD + 2-Hydroxybutyrate <=> NADH + H+ + 2-Oxobutyrate  (cytosol_0)
   Genes: kb|g.24952.CDS.4806

Genes: kb|g.24952.CDS.2106, kb|g.24952.CDS.1207, kb|g.24952.CDS.756, kb|g.24952.CDS.4421, kb|g.24952.CDS.2691, kb|g.24952.CDS.517, kb|g.24952.CDS.4806